One subsystem of EMBL GEMs Lactobacillus agilis La3, a genome-scale metabolic model of Lactobacillus agilis La3: 8 reactions and 7 genes.
The model file names no subsystems; reactions are grouped by the subsystem or pathway that their identifiers have in BiGG, VMH, KEGG or MetaCyc, so a group may be only a fragment of its pathway.

1. Glycerate kinase, EC 2.7.1.31
   ATP + (R)-Glycerate => D-Glycerate 2-phosphate + ADP + H+  (cytosol)
   Genes: WP_094130909.1

2. Phosphoglycerate dehydrogenase, EC 1.1.1.95
   3-Phospho-D-glycerate + Nicotinamide adenine dinucleotide => 3-Phosphohydroxypyruvate + H+ + Nicotinamide adenine dinucleotide - reduced  (cytosol)
   Genes: WP_094130746.1

3. Phosphoserine transaminase, EC 2.6.1.52
   3-Phosphohydroxypyruvate + L-Glutamate => 2-Oxoglutarate + O-Phospho-L-serine  (cytosol)
   Genes: WP_094130748.1

4. Phosphoserine phosphatase (L-serine), EC 3.1.3.3
   H2O + O-Phospho-L-serine => Phosphate + L-Serine  (cytosol)
   Genes: N4597_RS00800

5. Glycine hydroxymethyltransferase, reversible, EC 2.1.2.1
   L-Serine + 5,6,7,8-Tetrahydrofolate <=> Glycine + H2O + 5,10-Methylenetetrahydrofolate  (cytosol)
   Genes: WP_094129259.1

6. Glycine C-acetyltransferase, EC 2.3.1.37
   Acetyl-CoA + Glycine <=> L-2-Amino-3-oxobutanoate + Coenzyme A  (cytosol)

7. L-serine deaminase, EC 4.3.1.19
   L-Serine => Ammonium + Pyruvate  (cytosol)
   Genes: sdaAA and WP_094131224.1

8. Sarcosine oxidase, EC 1.5.3.1
   H2O + O2 + Sarcosine => Formaldehyde + Glycine + Hydrogen peroxide  (cytosol)

Subsystem: Glycine and Serine Metabolism